A KEGG organism pathway
Organism: Anaplasma marginale St. Maries (Prokaryotes > Bacteria > Alphaproteobacteria > Anaplasma)
Projected from a reference pathway through KEGG orthologs, so not all of it need apply to this organism.

Genes
- pnp (AM526): polyribonucleotide nucleotidyltransferase [K00962; EC 2.7.7.8]
- pcnB (AM1136): poly(A) polymerase [K00970; EC 2.7.7.19]
- eno (AM600): enolase 1/2/3 [K01689; EC 4.2.1.11]
- rho (AM051): transcription termination factor Rho [K03628]
- rho (AM992): transcription termination factor Rho [K03628]
- dnaK (AM842): molecular chaperone DnaK [K04043]
- groEL (AM944): chaperonin GroEL [K04077; EC 5.6.1.7]
- rne (AM844): ribonuclease E [K08300; EC 3.1.26.12]
- AM245: ribonuclease J [K12574; EC 3.1.-.-]

Name of this pathway: RNA degradation - Anaplasma marginale St. Maries
KEGG pathway ama03018
Class: Genetic Information Processing > Folding, sorting and degradation

The correct processing, quality control and turnover of cellular RNA molecules are critical to many aspects in the expression of genetic information. In eukaryotes, two major pathways of mRNA decay exist and both pathways are initiated by poly(A) shortening of the mRNA. In the 5' to 3' pathway, this is followed by decapping which then permits the 5' to 3' exonucleolytic degradation of transcripts. In the 3' to 5' pathway, the exosome, a large multisubunit complex, plays a key role. The exosome exists in archaeal cells, too. In bacteria, endoribonuclease E, a key enzyme involved in RNA decay and processing, organizes a protein complex called degradosome. RNase E or R interacts with the phosphate-dependent exoribonuclease polynucleotide phosphorylase, DEAD-box helicases, and additional factors in the RNA-degrading complex.
